One subsystem of BiGGr 562_50220, a genome-scale metabolic model of Escherichia coli (genome 562.50220): 5 reactions and 4 genes.
The model file names no subsystems; reactions are grouped by the subsystem or pathway that their identifiers have in BiGG, VMH, KEGG or MetaCyc, so a group may be only a fragment of its pathway.

reaction | equation | compartment | EC | gene rule | PMID
glycerate kinase | ATP(4-) + D-glycerate -> 3-phosphonato-D-glycerate(3-) + ADP(3-) + hydron | cytosol | 2.7.1.31 | EKAEDLHP_00441 | -
glyoxalate carboligase | 2 glyoxylate + hydron -> 2-hydroxy-3-oxopropanoate + CO2 | cytosol | 4.1.1.47 | EKAEDLHP_00447 | -
Glycolate dehydrogenase (NAD) | glyoxylate + hydron + NADH(2-) -> glycolate + NAD(1-) | cytosol | 1.1.1.26, 1.1.1.29, 1.1.1.79 | EKAEDLHP_01869 or EKAEDLHP_04378 | -
Glycolate dehydrogenase (NADP) | glyoxylate + hydron + NADPH(4-) -> glycolate + NADP(3-) | cytosol | 1.1.1.79 | EKAEDLHP_04378 or EKAEDLHP_01869 | -
Dehydroglycine Hydratase | dehydroglycinate + H2O + hydron -> glyoxylate + ammonium | cytosol | - | none (spontaneous) | -

Subsystem: Glyoxylate Metabolism